DNA replication - Rhodococcus sp. WB1
KEGG pathway rhow03030
Organism: Rhodococcus sp. WB1 (Prokaryotes > Bacteria > Actinomycetota > Rhodococcus)
The steps and any description are KEGG's general ones. This genome's genes are matched to them by orthology.
Class: Genetic Information Processing > Replication and repair

Genes
- A4U64_01335: DNA polymerase III subunit epsilon [K02342; EC 2.7.7.7]
- A4U64_09215: hypothetical protein [K02342; EC 2.7.7.7]
- A4U64_15110: 3'-5' exonuclease [K02342; EC 2.7.7.7]
- A4U64_09500: DNA polymerase III subunit alpha [K02337; EC 2.7.7.7]
- A4U64_22390: DNA polymerase III subunit gamma/tau [K02343; EC 2.7.7.7]
- A4U64_21460: DNA polymerase III subunit delta' [K02341; EC 2.7.7.7]
- A4U64_08525: DNA polymerase III subunit delta [K02340; EC 2.7.7.7]
- A4U64_24510: DNA polymerase III subunit beta [K02338; EC 2.7.7.7]
- A4U64_25285: replicative DNA helicase [K02314; EC 5.6.2.3]
- A4U64_08760: DNA primase [K02316; EC 2.7.7.101]
- A4U64_25270: single-stranded DNA-binding protein [K03111]
- A4U64_00960: ribonuclease HI [K03469; EC 3.1.26.4]
- A4U64_08980: bifunctional RNase H/acid phosphatase [K22316; EC 3.1.26.4, 3.1.3.73]
- A4U64_13285: ribonuclease HII [K03470; EC 3.1.26.4]
- A4U64_10100: DNA polymerase I [K02335; EC 2.7.7.7]
- A4U64_08275: DNA ligase (NAD(+)) LigA [K01972; EC 6.5.1.2]
